L-lysine biosynthesis VI in an organism or community that the file does not name
Subsystem of filtered-Reactions.tbl (DriesClose/Validation-PaRMMoSaHN), a genome-scale metabolic model of an organism or community that the file does not name. It holds 6 reactions and 9 genes.

- Phosphate + NADP + L-Aspartate4-semialdehyde <=> H+ + NADPH + 4-Phospho-L-aspartate in the cytosol. L-Aspartate-4-semialdehyde:NADP+ oxidoreductase (phosphorylating) (EC 1.2.1.11), encoded by HFBJIN_02905 or HFBJIN_09285. KEGG R02291; MetaNetX MNXR96039.
- Pyruvate + L-Aspartate4-semialdehyde => H2O + H+ + (2S,4S)-4-Hydroxy-2,3,4,5-tetrahydrodipicolinate in the cytosol. L-Aspartate-4-semialdehyde hydro-lyase (adding pyruvate and cyclizing) (EC 4.3.3.7, 4.2.1.52), encoded by HFBJIN_09280 or HFBJIN_24345 or HFBJIN_26000.
- H+ + NADH + (2S,4S)-4-Hydroxy-2,3,4,5-tetrahydrodipicolinate => H2O + NAD + tetrahydrodipicolinate in the cytosol. 2,3,4,5-Tetrahydrodipicolinate:NAD+ oxidoreductase (EC 1.17.1.8, 1.3.1.26), encoded by HFBJIN_09275.
- H+ + NADPH + (2S,4S)-4-Hydroxy-2,3,4,5-tetrahydrodipicolinate => H2O + NADP + tetrahydrodipicolinate in the cytosol. 2,3,4,5-Tetrahydrodipicolinate:NADP+ oxidoreductase (EC 1.17.1.8, 1.3.1.26), encoded by HFBJIN_09275.
- LL-2,6-Diaminopimelate <=> meso-2,6-Diaminopimelate in the cytosol. LL-2,6-Diaminoheptanedioate 2-epimerase (EC 5.1.1.7), encoded by HFBJIN_00195 or HFBJIN_08650. KEGG R02735; MetaNetX MNXR97143.
- H+ + meso-2,6-Diaminopimelate => CO2 + L-Lysine in the cytosol. meso-2,6-diaminoheptanedioate carboxy-lyase (L-lysine-forming) (EC 4.1.1.20), encoded by HFBJIN_24400. KEGG R00451; MetaNetX MNXR97141.

Genes: HFBJIN_24400, HFBJIN_02905, HFBJIN_09285, HFBJIN_09280, HFBJIN_24345, HFBJIN_26000, HFBJIN_00195, HFBJIN_08650, HFBJIN_09275